Degradation of flavonoids - Streptococcus suis GZ1 (serotype 2)
KEGG pathway ssw00946
Organism: Streptococcus suis GZ1 (serotype 2) (Prokaryotes > Bacteria > Bacilli > Streptococcus)
Projected from a reference pathway through KEGG orthologs, so not all of it need apply to this organism.
Class: Metabolism > Biosynthesis of other secondary metabolites

Flavonoids are polyphenolic compounds with the C6-C3-C6 skeleton structure. Natural flavonoids, including their O-glycoside and C-glycoside forms, are synthesized as plant secondary metabolites and thus ubiquitously found in foods of plant origin. Because of the potential health benefits of dietary flavonoids, there has been much interest in characterizing the involvement of gut microbiome and identifying key metabolites and their interactions. For example, equol metabolized from soy products is known to have estrogenic activity.

Reactions:
Daidzin => Daidzein. Daidzin + H2O <=> Daidzein + beta-D-Glucose (R13051, EC 3.2.1.21). Catalysed by beta-glucosidase: SSGZ1_1950, SSGZ1_1948.
Genistin => Genistein. Genistin + H2O <=> Genistein + beta-D-Glucose (R13052, EC 3.2.1.21). Catalysed by beta-glucosidase: SSGZ1_1950, SSGZ1_1948.
Isoquercitrin => Quercetin. Isoquercitrin + H2O <=> Quercetin + beta-D-Glucose (R13065, EC 3.2.1.21). Catalysed by beta-glucosidase: SSGZ1_1950, SSGZ1_1948.
Naringenin 7-O-beta-D-glucoside => Naringenin. Naringenin 7-O-beta-D-glucoside + H2O <=> Naringenin + beta-D-Glucose (R13081, EC 3.2.1.21). Catalysed by beta-glucosidase: SSGZ1_1950, SSGZ1_1948.
